A KEGG organism pathway
Organism: Azospirillum brasilense Sp 7 (Prokaryotes > Bacteria > Alphaproteobacteria > Azospirillum) (part 1 of 8)
Derived from the reference map by orthology, which does not show that the pathway is active here.

Reaction sequence 1:
1. Acetyl-[acyl-carrier protein] + Malonyl-[acyl-carrier protein] <=> Acetoacetyl-[acp]. Acetyl-[acyl-carrier protein] + Malonyl-[acyl-carrier protein] <=> Acetoacetyl-[acp] + CO2 + Acyl-carrier protein (R04355, EC 2.3.1.179, 2.3.1.41). Catalysed by 3-oxoacyl-[acyl-carrier-protein] synthase I: AMK58_11145; 3-oxoacyl-[acyl-carrier-protein] synthase II: AMK58_07400, AMK58_11130.
2. Acetoacetyl-[acp] <=> (3R)-3-Hydroxybutanoyl-[acyl-carrier protein]. (3R)-3-Hydroxybutanoyl-[acyl-carrier protein] + NADP+ <=> Acetoacetyl-[acp] + NADPH + H+ (R04533, EC 1.1.1.100). Catalysed by 3-oxoacyl-[acyl-carrier protein] reductase: AMK58_07390, fabG (AMK58_11135), AMK58_15980, AMK58_18295, AMK58_18365, AMK58_21185, AMK58_22515, AMK58_22760, AMK58_23680, fabG (AMK58_26095).
3. (3R)-3-Hydroxybutanoyl-[acyl-carrier protein] <=> But-2-enoyl-[acyl-carrier protein]. (3R)-3-Hydroxybutanoyl-[acyl-carrier protein] <=> But-2-enoyl-[acyl-carrier protein] + H2O (R04428, EC 4.2.1.59). Catalysed by 3-hydroxyacyl-[acyl-carrier-protein] dehydratase: AMK58_06305.
4. But-2-enoyl-[acyl-carrier protein] <=> Butyryl-[acp]. Butyryl-[acp] + NAD+ <=> But-2-enoyl-[acyl-carrier protein] + NADH + H+ (R04429, EC 1.3.1.9). Catalysed by enoyl-[acyl-carrier protein] reductase I: AMK58_07105, AMK58_09650; enoyl-[acyl-carrier protein] reductase II: AMK58_21040. Alternatively: Butyryl-[acp] + NADP+ <=> But-2-enoyl-[acyl-carrier protein] + NADPH + H+ (R04430, EC 1.3.1.10). Catalysed by enoyl-[acyl-carrier protein] reductase I: AMK58_07105, AMK58_09650.
5. Butyryl-[acp] + Malonyl-[acyl-carrier protein] <=> 3-Oxohexanoyl-[acp]. Butyryl-[acp] + Malonyl-[acyl-carrier protein] <=> 3-Oxohexanoyl-[acp] + CO2 + Acyl-carrier protein (R04952, EC 2.3.1.179, 2.3.1.41). Catalysed by 3-oxoacyl-[acyl-carrier-protein] synthase I: AMK58_11145; 3-oxoacyl-[acyl-carrier-protein] synthase II: AMK58_07400, AMK58_11130.
6. 3-Oxohexanoyl-[acp] <=> (3R)-3-Hydroxyhexanoyl-[acyl-carrier protein]. (3R)-3-Hydroxyhexanoyl-[acyl-carrier protein] + NADP+ <=> 3-Oxohexanoyl-[acp] + NADPH + H+ (R04953, EC 1.1.1.100). Catalysed by 3-oxoacyl-[acyl-carrier protein] reductase: AMK58_07390, fabG, AMK58_15980, AMK58_18295, AMK58_18365, AMK58_21185, AMK58_22515, AMK58_22760, AMK58_23680.
7. (3R)-3-Hydroxyhexanoyl-[acyl-carrier protein] <=> trans-Hex-2-enoyl-[acp]. (3R)-3-Hydroxyhexanoyl-[acyl-carrier protein] <=> trans-Hex-2-enoyl-[acp] + H2O (R04954, EC 4.2.1.59). Catalysed by 3-hydroxyacyl-[acyl-carrier-protein] dehydratase: AMK58_06305.
8. trans-Hex-2-enoyl-[acp] <=> Hexanoyl-[acp]. Hexanoyl-[acp] + NAD+ <=> trans-Hex-2-enoyl-[acp] + NADH + H+ (R04955, EC 1.3.1.9). Catalysed by enoyl-[acyl-carrier protein] reductase I: AMK58_07105, AMK58_09650; enoyl-[acyl-carrier protein] reductase II: AMK58_21040. Alternatively: Hexanoyl-[acp] + NADP+ <=> trans-Hex-2-enoyl-[acp] + NADPH + H+ (R04956, EC 1.3.1.10). Catalysed by enoyl-[acyl-carrier protein] reductase I: AMK58_07105, AMK58_09650.
9. Hexanoyl-[acp] + Malonyl-[acyl-carrier protein] <=> 3-Oxooctanoyl-[acp]. Hexanoyl-[acp] + Malonyl-[acyl-carrier protein] <=> 3-Oxooctanoyl-[acp] + CO2 + Acyl-carrier protein (R04957, EC 2.3.1.179, 2.3.1.41). Catalysed by 3-oxoacyl-[acyl-carrier-protein] synthase I: AMK58_11145; 3-oxoacyl-[acyl-carrier-protein] synthase II: AMK58_07400, AMK58_11130.
10. 3-Oxooctanoyl-[acp] <=> (3R)-3-Hydroxyoctanoyl-[acyl-carrier protein]. (3R)-3-Hydroxyoctanoyl-[acyl-carrier protein] + NADP+ <=> 3-Oxooctanoyl-[acp] + NADPH + H+ (R04536, EC 1.1.1.100). Catalysed by 3-oxoacyl-[acyl-carrier protein] reductase: AMK58_07390, fabG, AMK58_15980, AMK58_18295, AMK58_18365, AMK58_21185, AMK58_22515, AMK58_22760, AMK58_23680.
11. (3R)-3-Hydroxyoctanoyl-[acyl-carrier protein] <=> trans-Oct-2-enoyl-[acp]. (3R)-3-Hydroxyoctanoyl-[acyl-carrier protein] <=> trans-Oct-2-enoyl-[acp] + H2O (R04537, EC 4.2.1.59). Catalysed by 3-hydroxyacyl-[acyl-carrier-protein] dehydratase: AMK58_06305.
12. trans-Oct-2-enoyl-[acp] <=> Octanoyl-[acp]. Octanoyl-[acp] + NAD+ <=> trans-Oct-2-enoyl-[acp] + NADH + H+ (R04958, EC 1.3.1.9). Catalysed by enoyl-[acyl-carrier protein] reductase I: AMK58_07105, AMK58_09650; enoyl-[acyl-carrier protein] reductase II: AMK58_21040. Alternatively: Octanoyl-[acp] + NADP+ <=> trans-Oct-2-enoyl-[acp] + NADPH + H+ (R04959, EC 1.3.1.10). Catalysed by enoyl-[acyl-carrier protein] reductase I: AMK58_07105, AMK58_09650.
13. Octanoyl-[acp] + Malonyl-[acyl-carrier protein] <=> 3-Oxodecanoyl-[acp]. Octanoyl-[acp] + Malonyl-[acyl-carrier protein] <=> 3-Oxodecanoyl-[acp] + CO2 + Acyl-carrier protein (R04960, EC 2.3.1.179, 2.3.1.41). Catalysed by 3-oxoacyl-[acyl-carrier-protein] synthase I: AMK58_11145; 3-oxoacyl-[acyl-carrier-protein] synthase II: AMK58_07400, AMK58_11130.
14. 3-Oxodecanoyl-[acp] <=> (3R)-3-Hydroxydecanoyl-[acyl-carrier protein]. (3R)-3-Hydroxydecanoyl-[acyl-carrier protein] + NADP+ <=> 3-Oxodecanoyl-[acp] + NADPH (R04534, EC 1.1.1.100). Catalysed by 3-oxoacyl-[acyl-carrier protein] reductase: AMK58_07390, fabG, AMK58_15980, AMK58_18295, AMK58_18365, AMK58_21185, AMK58_22515, AMK58_22760, AMK58_23680.
15. (3R)-3-Hydroxydecanoyl-[acyl-carrier protein] <=> trans-Dec-2-enoyl-[acp]. (3R)-3-Hydroxydecanoyl-[acyl-carrier protein] <=> trans-Dec-2-enoyl-[acp] + H2O (R04535, EC 4.2.1.59). Catalysed by 3-hydroxyacyl-[acyl-carrier-protein] dehydratase: AMK58_06305.
16. trans-Dec-2-enoyl-[acp] <=> Decanoyl-[acp]. Decanoyl-[acp] + NAD+ <=> trans-Dec-2-enoyl-[acp] + NADH + H+ (R04961, EC 1.3.1.9). Catalysed by enoyl-[acyl-carrier protein] reductase I: AMK58_07105, AMK58_09650; enoyl-[acyl-carrier protein] reductase II: AMK58_21040. Alternatively: Decanoyl-[acp] + NADP+ <=> trans-Dec-2-enoyl-[acp] + NADPH + H+ (R04962, EC 1.3.1.10). Catalysed by enoyl-[acyl-carrier protein] reductase I: AMK58_07105, AMK58_09650.
17. Decanoyl-[acp] + Malonyl-[acyl-carrier protein] <=> 3-Oxododecanoyl-[acp]. Decanoyl-[acp] + Malonyl-[acyl-carrier protein] <=> 3-Oxododecanoyl-[acp] + CO2 + Acyl-carrier protein (R04963, EC 2.3.1.179, 2.3.1.41). Catalysed by 3-oxoacyl-[acyl-carrier-protein] synthase I: AMK58_11145; 3-oxoacyl-[acyl-carrier-protein] synthase II: AMK58_07400, AMK58_11130.
18. 3-Oxododecanoyl-[acp] <=> (3R)-3-Hydroxydodecanoyl-[acyl-carrier protein]. (3R)-3-Hydroxydodecanoyl-[acyl-carrier protein] + NADP+ <=> 3-Oxododecanoyl-[acp] + NADPH + H+ (R04964, EC 1.1.1.100). Catalysed by 3-oxoacyl-[acyl-carrier protein] reductase: AMK58_07390, fabG, AMK58_15980, AMK58_18295, AMK58_18365, AMK58_21185, AMK58_22515, AMK58_22760, AMK58_23680.
19. (3R)-3-Hydroxydodecanoyl-[acyl-carrier protein] <=> trans-Dodec-2-enoyl-[acp]. (3R)-3-Hydroxydodecanoyl-[acyl-carrier protein] <=> trans-Dodec-2-enoyl-[acp] + H2O (R04965, EC 4.2.1.59). Catalysed by 3-hydroxyacyl-[acyl-carrier-protein] dehydratase: AMK58_06305.
20. trans-Dodec-2-enoyl-[acp] <=> Dodecanoyl-[acyl-carrier protein]. Dodecanoyl-[acyl-carrier protein] + NAD+ <=> trans-Dodec-2-enoyl-[acp] + NADH + H+ (R04724, EC 1.3.1.9). Catalysed by enoyl-[acyl-carrier protein] reductase I: AMK58_07105, AMK58_09650; enoyl-[acyl-carrier protein] reductase II: AMK58_21040. Alternatively: Dodecanoyl-[acyl-carrier protein] + NADP+ <=> trans-Dodec-2-enoyl-[acp] + NADPH + H+ (R04725, EC 1.3.1.10). Catalysed by enoyl-[acyl-carrier protein] reductase I: AMK58_07105, AMK58_09650.
21. Dodecanoyl-[acyl-carrier protein] + Malonyl-[acyl-carrier protein] <=> 3-Oxotetradecanoyl-[acp]. Dodecanoyl-[acyl-carrier protein] + Malonyl-[acyl-carrier protein] <=> 3-Oxotetradecanoyl-[acp] + CO2 + Acyl-carrier protein (R04726, EC 2.3.1.179, 2.3.1.41). Catalysed by 3-oxoacyl-[acyl-carrier-protein] synthase I: AMK58_11145; 3-oxoacyl-[acyl-carrier-protein] synthase II: AMK58_07400, AMK58_11130.
22. 3-Oxotetradecanoyl-[acp] <=> (3R)-3-Hydroxytetradecanoyl-[acyl-carrier protein]. (3R)-3-Hydroxytetradecanoyl-[acyl-carrier protein] + NADP+ <=> 3-Oxotetradecanoyl-[acp] + NADPH + H+ (R04566, EC 1.1.1.100). Catalysed by 3-oxoacyl-[acyl-carrier protein] reductase: AMK58_07390, fabG, AMK58_15980, AMK58_18295, AMK58_18365, AMK58_21185, AMK58_22515, AMK58_22760, AMK58_23680.
23. (3R)-3-Hydroxytetradecanoyl-[acyl-carrier protein] <=> trans-Tetradec-2-enoyl-[acp]. (3R)-3-Hydroxytetradecanoyl-[acyl-carrier protein] <=> trans-Tetradec-2-enoyl-[acp] + H2O (R04568, EC 4.2.1.59). Catalysed by 3-hydroxyacyl-[acyl-carrier-protein] dehydratase: AMK58_06305.
24. trans-Tetradec-2-enoyl-[acp] <=> Tetradecanoyl-[acp]. Tetradecanoyl-[acp] + NAD+ <=> trans-Tetradec-2-enoyl-[acp] + NADH + H+ (R04966, EC 1.3.1.9). Catalysed by enoyl-[acyl-carrier protein] reductase I: AMK58_07105, AMK58_09650; enoyl-[acyl-carrier protein] reductase II: AMK58_21040. Alternatively: Tetradecanoyl-[acp] + NADP+ <=> trans-Tetradec-2-enoyl-[acp] + NADPH + H+ (R04967, EC 1.3.1.10). Catalysed by enoyl-[acyl-carrier protein] reductase I: AMK58_07105, AMK58_09650.
25. Tetradecanoyl-[acp] + Malonyl-[acyl-carrier protein] <=> 3-Oxohexadecanoyl-[acp]. Tetradecanoyl-[acp] + Malonyl-[acyl-carrier protein] <=> 3-Oxohexadecanoyl-[acp] + CO2 + Acyl-carrier protein (R04968, EC 2.3.1.179, 2.3.1.41). Catalysed by 3-oxoacyl-[acyl-carrier-protein] synthase I: AMK58_11145; 3-oxoacyl-[acyl-carrier-protein] synthase II: AMK58_07400, AMK58_11130.
26. 3-Oxohexadecanoyl-[acp] <=> (3R)-3-Hydroxypalmitoyl-[acyl-carrier protein]. (3R)-3-Hydroxypalmitoyl-[acyl-carrier protein] + NADP+ <=> 3-Oxohexadecanoyl-[acp] + NADPH + H+ (R04543, EC 1.1.1.100). Catalysed by 3-oxoacyl-[acyl-carrier protein] reductase: AMK58_07390, fabG, AMK58_15980, AMK58_18295, AMK58_18365, AMK58_21185, AMK58_22515, AMK58_22760, AMK58_23680.
27. (3R)-3-Hydroxypalmitoyl-[acyl-carrier protein] <=> trans-Hexadec-2-enoyl-[acp]. (3R)-3-Hydroxypalmitoyl-[acyl-carrier protein] <=> trans-Hexadec-2-enoyl-[acp] + H2O (R04544, EC 4.2.1.59). Catalysed by 3-hydroxyacyl-[acyl-carrier-protein] dehydratase: AMK58_06305.
28. trans-Hexadec-2-enoyl-[acp] <=> Hexadecanoyl-[acp]. Hexadecanoyl-[acp] + NAD+ <=> trans-Hexadec-2-enoyl-[acp] + NADH + H+ (R04969, EC 1.3.1.9). Catalysed by enoyl-[acyl-carrier protein] reductase I: AMK58_07105, AMK58_09650; enoyl-[acyl-carrier protein] reductase II: AMK58_21040. Alternatively: Hexadecanoyl-[acp] + NADP+ <=> trans-Hexadec-2-enoyl-[acp] + NADPH + H+ (R04970, EC 1.3.1.10). Catalysed by enoyl-[acyl-carrier protein] reductase I: AMK58_07105, AMK58_09650.

Reaction sequence 2:
1. Palmitoyl-CoA <=> trans-Hexadec-2-enoyl-CoA. Palmitoyl-CoA + FAD <=> trans-Hexadec-2-enoyl-CoA + FADH2 (R01279, EC 1.3.8.7). Catalysed by acyl-CoA dehydrogenase: AMK58_08915, AMK58_14515, AMK58_22570.
2. trans-Hexadec-2-enoyl-CoA <=> (S)-3-Hydroxyhexadecanoyl-CoA. (S)-3-Hydroxyhexadecanoyl-CoA <=> trans-Hexadec-2-enoyl-CoA + H2O (R04738, EC 4.2.1.17). Catalysed by enoyl-CoA hydratase: AMK58_00900.
3. (S)-3-Hydroxyhexadecanoyl-CoA <=> 3-Oxopalmitoyl-CoA. (S)-3-Hydroxyhexadecanoyl-CoA + NAD+ <=> 3-Oxopalmitoyl-CoA + NADH + H+ (R04737, EC 1.1.1.35). Catalysed by 3-hydroxyacyl-CoA dehydrogenase: AMK58_19430.
4. 3-Oxopalmitoyl-CoA <=> Tetradecanoyl-CoA + Acetyl-CoA. Tetradecanoyl-CoA + Acetyl-CoA <=> CoA + 3-Oxopalmitoyl-CoA (R03991, EC 2.3.1.16). Catalysed by acetyl-CoA acyltransferase: AMK58_19435.
5. Tetradecanoyl-CoA <=> trans-Tetradec-2-enoyl-CoA. Tetradecanoyl-CoA + FAD <=> trans-Tetradec-2-enoyl-CoA + FADH2 (R03990, EC 1.3.8.7). Catalysed by acyl-CoA dehydrogenase: AMK58_08915, AMK58_14515, AMK58_22570.
6. trans-Tetradec-2-enoyl-CoA <=> (S)-3-Hydroxytetradecanoyl-CoA. (S)-3-Hydroxytetradecanoyl-CoA <=> trans-Tetradec-2-enoyl-CoA + H2O (R04740, EC 4.2.1.17). Catalysed by enoyl-CoA hydratase: AMK58_00900.
7. (S)-3-Hydroxytetradecanoyl-CoA <=> 3-Oxotetradecanoyl-CoA. (S)-3-Hydroxytetradecanoyl-CoA + NAD+ <=> 3-Oxotetradecanoyl-CoA + NADH (R04739, EC 1.1.1.35). Catalysed by 3-hydroxyacyl-CoA dehydrogenase: AMK58_19430.
8. 3-Oxotetradecanoyl-CoA <=> Lauroyl-CoA + Acetyl-CoA. Lauroyl-CoA + Acetyl-CoA <=> CoA + 3-Oxotetradecanoyl-CoA (R03858, EC 2.3.1.16). Catalysed by acetyl-CoA acyltransferase: AMK58_19435.
9. Lauroyl-CoA <=> 2-trans-Dodecenoyl-CoA. Lauroyl-CoA + FAD <=> 2-trans-Dodecenoyl-CoA + FADH2 (R03857, EC 1.3.8.7). Catalysed by acyl-CoA dehydrogenase: AMK58_08915, AMK58_14515, AMK58_22570.
10. 2-trans-Dodecenoyl-CoA <=> (S)-3-Hydroxydodecanoyl-CoA. (S)-3-Hydroxydodecanoyl-CoA <=> 2-trans-Dodecenoyl-CoA + H2O (R04170, EC 4.2.1.17). Catalysed by enoyl-CoA hydratase: AMK58_00900.
11. (S)-3-Hydroxydodecanoyl-CoA <=> 3-Oxododecanoyl-CoA. (S)-3-Hydroxydodecanoyl-CoA + NAD+ <=> 3-Oxododecanoyl-CoA + NADH + H+ (R04741, EC 1.1.1.35). Catalysed by 3-hydroxyacyl-CoA dehydrogenase: AMK58_19430.
12. 3-Oxododecanoyl-CoA <=> Decanoyl-CoA + Acetyl-CoA. Decanoyl-CoA + Acetyl-CoA <=> CoA + 3-Oxododecanoyl-CoA (R04742, EC 2.3.1.16). Catalysed by acetyl-CoA acyltransferase: AMK58_19435.
13. Decanoyl-CoA <=> trans-Dec-2-enoyl-CoA. Decanoyl-CoA + FAD <=> trans-Dec-2-enoyl-CoA + FADH2 (R04754, EC 1.3.8.7). Catalysed by acyl-CoA dehydrogenase: AMK58_08915, AMK58_14515, AMK58_22570.
14. trans-Dec-2-enoyl-CoA <=> (S)-Hydroxydecanoyl-CoA. (S)-Hydroxydecanoyl-CoA <=> trans-Dec-2-enoyl-CoA + H2O (R04744, EC 4.2.1.17). Catalysed by enoyl-CoA hydratase: AMK58_00900.
15. (S)-Hydroxydecanoyl-CoA <=> 3-Oxodecanoyl-CoA. (S)-Hydroxydecanoyl-CoA + NAD+ <=> 3-Oxodecanoyl-CoA + NADH + H+ (R04743, EC 1.1.1.35). Catalysed by 3-hydroxyacyl-CoA dehydrogenase: AMK58_19430.
16. 3-Oxodecanoyl-CoA <=> Octanoyl-CoA + Acetyl-CoA. Octanoyl-CoA + Acetyl-CoA <=> CoA + 3-Oxodecanoyl-CoA (R03778, EC 2.3.1.16). Catalysed by acetyl-CoA acyltransferase: AMK58_19435.
17. Octanoyl-CoA <=> trans-Oct-2-enoyl-CoA. Octanoyl-CoA + FAD <=> trans-Oct-2-enoyl-CoA + FADH2 (R03777, EC 1.3.8.7). Catalysed by acyl-CoA dehydrogenase: AMK58_08915, AMK58_14515, AMK58_22570.
18. trans-Oct-2-enoyl-CoA <=> (S)-3-Hydroxyoctanoyl-CoA. (S)-3-Hydroxyoctanoyl-CoA <=> trans-Oct-2-enoyl-CoA + H2O (R04746, EC 4.2.1.17). Catalysed by enoyl-CoA hydratase: AMK58_00900.
19. (S)-3-Hydroxyoctanoyl-CoA <=> 3-Oxooctanoyl-CoA. (S)-3-Hydroxyoctanoyl-CoA + NAD+ <=> 3-Oxooctanoyl-CoA + NADH + H+ (R04745, EC 1.1.1.35). Catalysed by 3-hydroxyacyl-CoA dehydrogenase: AMK58_19430.
20. 3-Oxooctanoyl-CoA <=> Hexanoyl-CoA + Acetyl-CoA. Hexanoyl-CoA + Acetyl-CoA <=> CoA + 3-Oxooctanoyl-CoA (R04747, EC 2.3.1.16). Catalysed by acetyl-CoA acyltransferase: AMK58_19435.
21. Hexanoyl-CoA <=> trans-Hex-2-enoyl-CoA. Hexanoyl-CoA + FAD <=> trans-Hex-2-enoyl-CoA + FADH2 (R04751, EC 1.3.8.1, 1.3.8.7). Catalysed by butyryl-CoA dehydrogenase: AMK58_23240; acyl-CoA dehydrogenase: AMK58_08915, AMK58_14515, AMK58_22570.
22. trans-Hex-2-enoyl-CoA <=> (S)-Hydroxyhexanoyl-CoA. (S)-Hydroxyhexanoyl-CoA <=> trans-Hex-2-enoyl-CoA + H2O (R04749, EC 4.2.1.17). Catalysed by enoyl-CoA hydratase: AMK58_00900.
23. (S)-Hydroxyhexanoyl-CoA <=> 3-Oxohexanoyl-CoA. (S)-Hydroxyhexanoyl-CoA + NAD+ <=> 3-Oxohexanoyl-CoA + NADH + H+ (R04748, EC 1.1.1.35). Catalysed by 3-hydroxyacyl-CoA dehydrogenase: AMK58_19430.
24. 3-Oxohexanoyl-CoA <=> Butanoyl-CoA + Acetyl-CoA. Acetyl-CoA + Butanoyl-CoA <=> CoA + 3-Oxohexanoyl-CoA (R01177, EC 2.3.1.16, 2.3.1.9). Catalysed by acetyl-CoA C-acetyltransferase: AMK58_22500, AMK58_23235, AMK58_26795; acetyl-CoA acyltransferase: AMK58_19435.
25. Butanoyl-CoA <=> Crotonoyl-CoA. Butanoyl-CoA + FAD <=> FADH2 + Crotonoyl-CoA (R01175, EC 1.3.8.1, 1.3.8.7). Catalysed by butyryl-CoA dehydrogenase: AMK58_23240; acyl-CoA dehydrogenase: AMK58_08915, AMK58_14515, AMK58_22570.
26. Crotonoyl-CoA <=> (S)-3-Hydroxybutanoyl-CoA. (S)-3-Hydroxybutanoyl-CoA <=> Crotonoyl-CoA + H2O (R03026, EC 4.2.1.150, 4.2.1.17). Catalysed by enoyl-CoA hydratase: AMK58_00900; short-chain-enoyl-CoA hydratase: AMK58_08565, AMK58_12070, AMK58_22535.
27. (S)-3-Hydroxybutanoyl-CoA <=> Acetoacetyl-CoA. (S)-3-Hydroxybutanoyl-CoA + NAD+ <=> Acetoacetyl-CoA + NADH + H+ (R01975, EC 1.1.1.35). Catalysed by 3-hydroxyacyl-CoA dehydrogenase: AMK58_19430.
28. Acetoacetyl-CoA <=> Acetyl-CoA. 2 Acetyl-CoA <=> CoA + Acetoacetyl-CoA (R00238, EC 2.3.1.16, 2.3.1.9). Catalysed by acetyl-CoA C-acetyltransferase: AMK58_22500, AMK58_23235, AMK58_26795; acetyl-CoA acyltransferase: AMK58_19435.

Reaction sequence 3:
1. Acetyl-CoA + Oxaloacetate <=> Citrate. Citrate + CoA <=> Acetyl-CoA + H2O + Oxaloacetate (R00351, EC 2.3.3.1). Catalysed by citrate synthase: gltA (AMK58_06350), gltA (AMK58_23665).
2. Citrate <=> Isocitrate. Citrate <=> cis-Aconitate + H2O (R01325, EC 4.2.1.3). Catalysed by aconitate hydratase: AMK58_12720; aconitate hydratase 2 / 2-methylisocitrate dehydratase: AMK58_19825. Then: Isocitrate <=> cis-Aconitate + H2O (R01900, EC 4.2.1.3). Catalysed by aconitate hydratase: AMK58_12720; aconitate hydratase 2 / 2-methylisocitrate dehydratase: AMK58_19825. Alternatively: Citrate <=> Isocitrate (R01324, EC 4.2.1.3). Catalysed by aconitate hydratase: AMK58_12720; aconitate hydratase 2 / 2-methylisocitrate dehydratase: AMK58_19825.
3. Isocitrate <=> 2-Oxoglutarate. Isocitrate + NADP+ <=> Oxalosuccinate + NADPH + H+ (R01899, EC 1.1.1.42). Catalysed by isocitrate dehydrogenase: AMK58_09920, AMK58_09950. Then: Oxalosuccinate <=> 2-Oxoglutarate + CO2 (R00268, EC 1.1.1.42). Catalysed by isocitrate dehydrogenase: AMK58_09920, AMK58_09950. Alternatively: Isocitrate + NADP+ <=> 2-Oxoglutarate + CO2 + NADPH + H+ (R00267, EC 1.1.1.42). Catalysed by isocitrate dehydrogenase: AMK58_09920, AMK58_09950.
4. 2-Oxoglutarate + Enzyme N6-(lipoyl)lysine => [Dihydrolipoyllysine-residue succinyltransferase] S-succinyldihydrolipoyllysine. 2-Oxoglutarate + Thiamin diphosphate <=> 3-Carboxy-1-hydroxypropyl-ThPP + CO2 (R00621, EC 1.2.4.2). Catalysed by 2-oxoglutarate dehydrogenase E1 component: sucA (AMK58_02560), AMK58_26080. Then: 3-Carboxy-1-hydroxypropyl-ThPP + Enzyme N6-(lipoyl)lysine <=> [Dihydrolipoyllysine-residue succinyltransferase] S-succinyldihydrolipoyllysine + Thiamin diphosphate (R03316, EC 1.2.4.2). Catalysed by 2-oxoglutarate dehydrogenase E1 component: sucA, AMK58_26080. Alternatively: 2-Oxoglutarate + Enzyme N6-(lipoyl)lysine <=> [Dihydrolipoyllysine-residue succinyltransferase] S-succinyldihydrolipoyllysine + CO2 (R01700, EC 1.2.4.2). Catalysed by 2-oxoglutarate dehydrogenase E1 component: sucA, AMK58_26080.
5. [Dihydrolipoyllysine-residue succinyltransferase] S-succinyldihydrolipoyllysine => Succinyl-CoA + Enzyme N6-(dihydrolipoyl)lysine. Succinyl-CoA + Enzyme N6-(dihydrolipoyl)lysine <=> CoA + [Dihydrolipoyllysine-residue succinyltransferase] S-succinyldihydrolipoyllysine (R02570, EC 2.3.1.61). Catalysed by 2-oxoglutarate dehydrogenase E2 component (dihydrolipoamide succinyltransferase): AMK58_02555.
6. Enzyme N6-(dihydrolipoyl)lysine <=> Enzyme N6-(lipoyl)lysine. Enzyme N6-(dihydrolipoyl)lysine + NAD+ <=> Enzyme N6-(lipoyl)lysine + NADH + H+ (R07618, EC 1.8.1.4). Catalysed by dihydrolipoyl dehydrogenase: AMK58_11795, AMK58_17640.
Alternative to steps 4-5: 2-Oxoglutarate <=> Succinyl-CoA. 2 Reduced ferredoxin + Succinyl-CoA + CO2 + 2 H+ <=> 2 Oxidized ferredoxin + 2-Oxoglutarate + CoA (R01197, EC 1.2.7.11, 1.2.7.3). Catalysed by 2-oxoglutarate/2-oxoacid ferredoxin oxidoreductase subunit alpha: AMK58_13260; 2-oxoglutarate/2-oxoacid ferredoxin oxidoreductase subunit beta: AMK58_13265.
7. Succinyl-CoA <=> Succinate. ATP + Succinate + CoA <=> ADP + Orthophosphate + Succinyl-CoA (R00405, EC 6.2.1.5). Catalysed by succinyl-CoA synthetase alpha subunit: AMK58_02565, AMK58_06920, AMK58_25715; succinyl-CoA synthetase beta subunit: sucC (AMK58_02570), sucC (AMK58_06915), AMK58_25720. Alternatively: Succinyl-CoA + Acetate <=> Acetyl-CoA + Succinate (R10343, EC 2.8.3.18). Catalysed by succinyl-CoA:acetate CoA-transferase: AMK58_24175.
8. Succinate <=> Fumarate. Quinone + Succinate <=> Hydroquinone + Fumarate (R02164, EC 1.3.5.1). Catalysed by succinate dehydrogenase flavoprotein subunit: AMK58_02680; succinate dehydrogenase iron-sulfur subunit: AMK58_02685; succinate dehydrogenase cytochrome b subunit: AMK58_02670; succinate dehydrogenase membrane anchor subunit: AMK58_02675.
9. Fumarate <=> (S)-Malate. (S)-Malate <=> Fumarate + H2O (R01082, EC 4.2.1.2). Catalysed by fumarate hydratase, class I: AMK58_08010; fumarate hydratase, class II: AMK58_05095.
10. (S)-Malate <=> Oxaloacetate. (S)-Malate + NAD+ <=> Oxaloacetate + NADH + H+ (R00342, EC 1.1.1.37). Catalysed by malate dehydrogenase: AMK58_02575.

Reaction sequence 4:
1. 5-Phospho-alpha-D-ribose 1-diphosphate + L-Glutamine <=> 5-Phosphoribosylamine. 5-Phosphoribosylamine + Diphosphate + L-Glutamate <=> L-Glutamine + 5-Phospho-alpha-D-ribose 1-diphosphate + H2O (R01072, EC 2.4.2.14). Catalysed by amidophosphoribosyltransferase: AMK58_07310.
2. 5-Phosphoribosylamine <=> 5'-Phosphoribosylglycinamide. ATP + 5-Phosphoribosylamine + Glycine <=> ADP + Orthophosphate + 5'-Phosphoribosylglycinamide (R04144, EC 6.3.4.13). Catalysed by phosphoribosylamine---glycine ligase: AMK58_11305.
3. 5'-Phosphoribosylglycinamide <=> 5'-Phosphoribosyl-N-formylglycinamide. 10-Formyltetrahydrofolate + 5'-Phosphoribosylglycinamide <=> Tetrahydrofolate + 5'-Phosphoribosyl-N-formylglycinamide (R04325, EC 2.1.2.2). Catalysed by phosphoribosylglycinamide formyltransferase 1: AMK58_15950. Alternatively: Formate + ATP + 5'-Phosphoribosylglycinamide <=> ADP + Orthophosphate + 5'-Phosphoribosyl-N-formylglycinamide (R06974, EC 6.3.1.21). Catalysed by phosphoribosylglycinamide formyltransferase 2: purT (AMK58_26115).
4. 5'-Phosphoribosyl-N-formylglycinamide <=> 2-(Formamido)-N1-(5'-phosphoribosyl)acetamidine. ATP + 5'-Phosphoribosyl-N-formylglycinamide + L-Glutamine + H2O <=> ADP + Orthophosphate + 2-(Formamido)-N1-(5'-phosphoribosyl)acetamidine + L-Glutamate (R04463, EC 6.3.5.3). Catalysed by phosphoribosylformylglycinamidine synthase subunit PurS: AMK58_11415; phosphoribosylformylglycinamidine synthase subunit PurQ / glutaminase: AMK58_11440; phosphoribosylformylglycinamidine synthase subunit PurL: AMK58_11445.
5. 2-(Formamido)-N1-(5'-phosphoribosyl)acetamidine <=> Aminoimidazole ribotide. ATP + 2-(Formamido)-N1-(5'-phosphoribosyl)acetamidine <=> ADP + Orthophosphate + Aminoimidazole ribotide (R04208, EC 6.3.3.1). Catalysed by phosphoribosylformylglycinamidine cyclo-ligase: AMK58_15955.
6. Aminoimidazole ribotide <=> 5-Carboxyamino-1-(5-phospho-D-ribosyl)imidazole. ATP + Aminoimidazole ribotide + HCO3- <=> ADP + Orthophosphate + 5-Carboxyamino-1-(5-phospho-D-ribosyl)imidazole (R07404, EC 6.3.4.18). Catalysed by 5-(carboxyamino)imidazole ribonucleotide synthase: AMK58_05115.
7. 5-Carboxyamino-1-(5-phospho-D-ribosyl)imidazole <=> 1-(5-Phospho-D-ribosyl)-5-amino-4-imidazolecarboxylate (R07405, EC 5.4.99.18). Catalysed by 5-(carboxyamino)imidazole ribonucleotide mutase: purE (AMK58_05120).
8. 1-(5-Phospho-D-ribosyl)-5-amino-4-imidazolecarboxylate <=> 1-(5'-Phosphoribosyl)-5-amino-4-(N-succinocarboxamide)-imidazole. ATP + 1-(5-Phospho-D-ribosyl)-5-amino-4-imidazolecarboxylate + L-Aspartate <=> ADP + Orthophosphate + 1-(5'-Phosphoribosyl)-5-amino-4-(N-succinocarboxamide)-imidazole (R04591, EC 6.3.2.6). Catalysed by phosphoribosylaminoimidazole-succinocarboxamide synthase: AMK58_11410, AMK58_13920.
9. 1-(5'-Phosphoribosyl)-5-amino-4-(N-succinocarboxamide)-imidazole <=> 1-(5'-Phosphoribosyl)-5-amino-4-imidazolecarboxamide. 1-(5'-Phosphoribosyl)-5-amino-4-(N-succinocarboxamide)-imidazole <=> Fumarate + 1-(5'-Phosphoribosyl)-5-amino-4-imidazolecarboxamide (R04559, EC 4.3.2.2). Catalysed by adenylosuccinate lyase: AMK58_11395.
10. 1-(5'-Phosphoribosyl)-5-amino-4-imidazolecarboxamide <=> 1-(5'-Phosphoribosyl)-5-formamido-4-imidazolecarboxamide. 10-Formyltetrahydrofolate + 1-(5'-Phosphoribosyl)-5-amino-4-imidazolecarboxamide <=> Tetrahydrofolate + 1-(5'-Phosphoribosyl)-5-formamido-4-imidazolecarboxamide (R04560, EC 2.1.2.3). Catalysed by phosphoribosylaminoimidazolecarboxamide formyltransferase / IMP cyclohydrolase: purH (AMK58_02110).
11. 1-(5'-Phosphoribosyl)-5-formamido-4-imidazolecarboxamide <=> IMP. IMP + H2O <=> 1-(5'-Phosphoribosyl)-5-formamido-4-imidazolecarboxamide (R01127, EC 3.5.4.10). Catalysed by phosphoribosylaminoimidazolecarboxamide formyltransferase / IMP cyclohydrolase: purH.

Reaction sequence 5:
1. Pyruvate <=> (S)-2-Acetolactate. (S)-2-Acetolactate + CO2 <=> 2 Pyruvate (R00226, EC 2.2.1.6). Catalysed by acetolactate synthase I/II/III large subunit: AMK58_05510, AMK58_21915, AMK58_25575; acetolactate synthase I/III small subunit: AMK58_05515.
2. (S)-2-Acetolactate <=> 3-Hydroxy-3-methyl-2-oxobutanoic acid (R05071, EC 1.1.1.86). Catalysed by ketol-acid reductoisomerase: AMK58_05520.
3. 3-Hydroxy-3-methyl-2-oxobutanoic acid => (R)-2,3-Dihydroxy-3-methylbutanoate. (R)-2,3-Dihydroxy-3-methylbutanoate + NADP+ <=> 3-Hydroxy-3-methyl-2-oxobutanoic acid + NADPH + H+ (R04440, EC 1.1.1.86). Catalysed by ketol-acid reductoisomerase: AMK58_05520.
Alternative to steps 2-3: (S)-2-Acetolactate => (R)-2,3-Dihydroxy-3-methylbutanoate. (R)-2,3-Dihydroxy-3-methylbutanoate + NADP+ <=> (S)-2-Acetolactate + NADPH + H+ (R04439, EC 1.1.1.86). Catalysed by ketol-acid reductoisomerase: AMK58_05520.
4. (R)-2,3-Dihydroxy-3-methylbutanoate <=> 3-Methyl-2-oxobutanoic acid. (R)-2,3-Dihydroxy-3-methylbutanoate <=> 3-Methyl-2-oxobutanoic acid + H2O (R04441, EC 4.2.1.9). Catalysed by dihydroxy-acid dehydratase: AMK58_17020.
5. 3-Methyl-2-oxobutanoic acid <=> L-Valine. L-Valine + 2-Oxoglutarate <=> 3-Methyl-2-oxobutanoic acid + L-Glutamate (R01214, EC 2.6.1.42). Catalysed by branched-chain amino acid aminotransferase: AMK58_02695, AMK58_15815, AMK58_24440.
6. New starting compound: 2-Oxobutanoate <=> (S)-2-Aceto-2-hydroxybutanoate. Pyruvate + 2-Oxobutanoate <=> (S)-2-Aceto-2-hydroxybutanoate + CO2 (R08648, EC 2.2.1.6). Catalysed by acetolactate synthase I/II/III large subunit: AMK58_05510, AMK58_21915, AMK58_25575; acetolactate synthase I/III small subunit: AMK58_05515.
7. (S)-2-Aceto-2-hydroxybutanoate <=> (R)-3-Hydroxy-3-methyl-2-oxopentanoate (R05069, EC 1.1.1.86). Catalysed by ketol-acid reductoisomerase: AMK58_05520.
8. (R)-3-Hydroxy-3-methyl-2-oxopentanoate => (R)-2,3-Dihydroxy-3-methylpentanoate. (R)-2,3-Dihydroxy-3-methylpentanoate + NADP+ <=> (R)-3-Hydroxy-3-methyl-2-oxopentanoate + NADPH + H+ (R05068, EC 1.1.1.86). Catalysed by ketol-acid reductoisomerase: AMK58_05520.
9. (R)-2,3-Dihydroxy-3-methylpentanoate <=> (S)-3-Methyl-2-oxopentanoic acid. (R)-2,3-Dihydroxy-3-methylpentanoate <=> (S)-3-Methyl-2-oxopentanoic acid + H2O (R05070, EC 4.2.1.9). Catalysed by dihydroxy-acid dehydratase: AMK58_17020.
10. (S)-3-Methyl-2-oxopentanoic acid <=> L-Isoleucine. L-Isoleucine + 2-Oxoglutarate <=> (S)-3-Methyl-2-oxopentanoic acid + L-Glutamate (R02199, EC 2.6.1.42). Catalysed by branched-chain amino acid aminotransferase: AMK58_02695, AMK58_15815, AMK58_24440.

Reaction sequence 6:
1. 5-Phospho-alpha-D-ribose 1-diphosphate <=> 1-(5-Phospho-D-ribosyl)-ATP. 1-(5-Phospho-D-ribosyl)-ATP + Diphosphate <=> ATP + 5-Phospho-alpha-D-ribose 1-diphosphate (R01071, EC 2.4.2.17). Catalysed by ATP phosphoribosyltransferase: hisG (AMK58_20440); ATP phosphoribosyltransferase regulatory subunit: AMK58_09615.
2. 1-(5-Phospho-D-ribosyl)-ATP <=> Phosphoribosyl-AMP. 1-(5-Phospho-D-ribosyl)-ATP + H2O <=> Phosphoribosyl-AMP + Diphosphate (R04035, EC 3.6.1.31). Catalysed by phosphoribosyl-ATP pyrophosphohydrolase: AMK58_00485.
3. Phosphoribosyl-AMP <=> 5-(5-Phospho-D-ribosylaminoformimino)-1-(5-phosphoribosyl)-imidazole-4-carboxamide. Phosphoribosyl-AMP + H2O <=> 5-(5-Phospho-D-ribosylaminoformimino)-1-(5-phosphoribosyl)-imidazole-4-carboxamide (R04037, EC 3.5.4.19). Catalysed by phosphoribosyl-AMP cyclohydrolase: AMK58_07635.
4. 5-(5-Phospho-D-ribosylaminoformimino)-1-(5-phosphoribosyl)-imidazole-4-carboxamide <=> N-(5'-Phospho-D-1'-ribulosylformimino)-5-amino-1-(5''-phospho-D-ribosyl)-4-imidazolecarboxamide (R04640, EC 5.3.1.16). Catalysed by phosphoribosylformimino-5-aminoimidazole carboxamide ribotide isomerase: AMK58_00495, AMK58_22310.
5. N-(5'-Phospho-D-1'-ribulosylformimino)-5-amino-1-(5''-phospho-D-ribosyl)-4-imidazolecarboxamide <=> D-erythro-1-(Imidazol-4-yl)glycerol 3-phosphate. N-(5'-Phospho-D-1'-ribulosylformimino)-5-amino-1-(5''-phospho-D-ribosyl)-4-imidazolecarboxamide + L-Glutamine <=> D-erythro-1-(Imidazol-4-yl)glycerol 3-phosphate + 1-(5'-Phosphoribosyl)-5-amino-4-imidazolecarboxamide + L-Glutamate (R04558, EC 4.3.2.10). Catalysed by imidazole glycerol-phosphate synthase subunit HisF: AMK58_00490; imidazole glycerol-phosphate synthase subunit HisH: AMK58_00505.
6. D-erythro-1-(Imidazol-4-yl)glycerol 3-phosphate <=> 3-(Imidazol-4-yl)-2-oxopropyl phosphate. D-erythro-1-(Imidazol-4-yl)glycerol 3-phosphate <=> 3-(Imidazol-4-yl)-2-oxopropyl phosphate + H2O (R03457, EC 4.2.1.19). Catalysed by imidazoleglycerol-phosphate dehydratase: AMK58_00510.
7. 3-(Imidazol-4-yl)-2-oxopropyl phosphate <=> L-Histidinol phosphate. L-Histidinol phosphate + 2-Oxoglutarate <=> 3-(Imidazol-4-yl)-2-oxopropyl phosphate + L-Glutamate (R03243, EC 2.6.1.9). Catalysed by histidinol-phosphate aminotransferase: AMK58_07665, AMK58_19160.
8. L-Histidinol phosphate <=> L-Histidinol. L-Histidinol phosphate + H2O <=> L-Histidinol + Orthophosphate (R03013, EC 3.1.3.15). Catalysed by histidinol-phosphatase: AMK58_11900.
9. L-Histidinol <=> L-Histidinal. L-Histidinol + NAD+ <=> L-Histidinal + NADH + H+ (R03012, EC 1.1.1.23). Catalysed by histidinol dehydrogenase: AMK58_20435.
10. L-Histidinal <=> L-Histidine. L-Histidinal + H2O + NAD+ <=> L-Histidine + NADH + H+ (R01163, EC 1.1.1.23). Catalysed by histidinol dehydrogenase: AMK58_20435.

Reaction sequence 7:
1. alpha-D-Glucose <=> alpha-D-Glucose 6-phosphate. ATP + alpha-D-Glucose <=> ADP + alpha-D-Glucose 6-phosphate (R01786, EC 2.7.1.2). Catalysed by glucokinase: AMK58_04480.
2. alpha-D-Glucose 6-phosphate <=> D-Fructose 6-phosphate (R13199, EC 5.3.1.9). Catalysed by glucose-6-phosphate isomerase: pgi (AMK58_10985).
3. D-Fructose 6-phosphate <=> D-Fructose 1,6-bisphosphate. ATP + D-Fructose 6-phosphate <=> ADP + D-Fructose 1,6-bisphosphate (R00756, EC 2.7.1.11). Catalysed by 6-phosphofructokinase 2: AMK58_28230; ATP-dependent phosphofructokinase / diphosphate-dependent phosphofructokinase: AMK58_05130.
4. D-Fructose 1,6-bisphosphate <=> Glycerone phosphate + D-Glyceraldehyde 3-phosphate (R01068, EC 4.1.2.13). Catalysed by fructose-bisphosphate aldolase, class II: AMK58_27050; fructose-bisphosphate aldolase, class I: AMK58_09340.
5. Glycerone phosphate <=> D-Glyceraldehyde 3-phosphate. D-Glyceraldehyde 3-phosphate <=> Glycerone phosphate (R01015, EC 5.3.1.1). Catalysed by triosephosphate isomerase (TIM): AMK58_06430.
6. D-Glyceraldehyde 3-phosphate <=> 3-Phospho-D-glyceroyl phosphate. D-Glyceraldehyde 3-phosphate + Orthophosphate + NAD+ <=> 3-Phospho-D-glyceroyl phosphate + NADH + H+ (R01061, EC 1.2.1.12). Catalysed by glyceraldehyde 3-phosphate dehydrogenase (phosphorylating): gapA (AMK58_09320), gapA (AMK58_25245).
7. 3-Phospho-D-glyceroyl phosphate <=> 3-Phospho-D-glycerate. ATP + 3-Phospho-D-glycerate <=> ADP + 3-Phospho-D-glyceroyl phosphate (R01512, EC 2.7.2.3). Catalysed by phosphoglycerate kinase: pgk (AMK58_11860).
8. 3-Phospho-D-glycerate <=> 2-Phospho-D-glycerate. 2-Phospho-D-glycerate <=> 3-Phospho-D-glycerate (R01518, EC 5.4.2.11, 5.4.2.12). Catalysed by 2,3-bisphosphoglycerate-dependent phosphoglycerate mutase: gpmA (AMK58_20505); 2,3-bisphosphoglycerate-independent phosphoglycerate mutase: AMK58_11710; 2,3-bisphosphoglycerate-dependent phosphoglycerate mutase: AMK58_00190, AMK58_23510.
9. 2-Phospho-D-glycerate <=> Phosphoenolpyruvate. 2-Phospho-D-glycerate <=> Phosphoenolpyruvate + H2O (R00658, EC 4.2.1.11). Catalysed by enolase 1/2/3: eno (AMK58_06485), AMK58_18585, eno (AMK58_26500).
10. Phosphoenolpyruvate <=> Pyruvate. ATP + Pyruvate <=> ADP + Phosphoenolpyruvate (R00200, EC 2.7.1.40). Catalysed by pyruvate kinase: AMK58_05790, AMK58_06980, AMK58_18480, AMK58_26455.

Reaction sequence 8:
1. L-Aspartate <=> 4-Phospho-L-aspartate. ATP + L-Aspartate <=> ADP + 4-Phospho-L-aspartate (R00480, EC 2.7.2.4). Catalysed by aspartate kinase: AMK58_21045.
2. 4-Phospho-L-aspartate <=> L-Aspartate 4-semialdehyde. L-Aspartate 4-semialdehyde + Orthophosphate + NADP+ <=> 4-Phospho-L-aspartate + NADPH + H+ (R02291, EC 1.2.1.11). Catalysed by aspartate-semialdehyde dehydrogenase: AMK58_02660, AMK58_17295.

Name of this pathway: Metabolic pathways - Azospirillum brasilense Sp 7
KEGG pathway abf01100
Class: Pathway map
